One subsystem of AGORA2 Providencia alcalifaciens RIMD 1656011, a genome-scale metabolic model of Providencia alcalifaciens RIMD 1656011, version 2.01: 8 reactions and 4 genes.
Reactions are grouped by the subsystem they have in other AGORA2 strains.

1. 2-Deoxy-D-glucose 6-phosphate phosphohydrolase, EC 3.1.3.68
   2-Deoxy-D-glucose 6-phosphate + H2O <=> 2-deoxy-D-glucose + H+ + phosphate  (cytoplasm)
   Genes: HMPREF1565_RS06870

2. glycogen synthase (ADPGlc), EC 2.4.1.21
   ADP alpha-D-glucoside(2-) => ADP + Glycogen + H+  (cytoplasm)
   Genes: HMPREF1565_RS17485

3. glycogen phosphorylase
   Glycogen + phosphate => D-Glucose 1-phosphate  (cytoplasm)
   Genes: HMPREF1565_RS17490

4. Maltodextrin phosphorylase (maltopentaose), EC 2.4.1.1
   maltopentaose + phosphate <=> D-Glucose 1-phosphate + Maltotetraose  (cytoplasm)
   Genes: HMPREF1565_RS17490

5. Maltodextrin phosphorylase (maltohexaose), EC 2.4.1.1
   Maltohexaose + phosphate <=> D-Glucose 1-phosphate + maltopentaose  (cytoplasm)
   Genes: HMPREF1565_RS17490

6. maltodextrin phosphorylase
   Maltotetraose + phosphate => D-Glucose 1-phosphate + maltotriose  (cytoplasm)
   Genes: HMPREF1565_RS17490

7. Maltose phosphorylase, EC 2.4.1.8
   Maltose + phosphate <=> beta D-Glucose 1-phosphate + D-glucose  (cytoplasm)
   Genes: HMPREF1565_RS17490

8. UDPglucose Pyrophosphohydrolase, EC 3.6.1.45, 3.6.1.8, 3.6.1.9
   H2O + UDPglucose => D-Glucose 1-phosphate + 2 H+ + UMP  (cytoplasm)
   Genes: HMPREF1565_RS11375

Subsystem: Starch and sucrose metabolism